Glyoxylate and dicarboxylate metabolism - Blattabacterium sp. (Mastotermes darwiniensis)
KEGG pathway bmm00630
Organism: Blattabacterium sp. (Mastotermes darwiniensis) (Prokaryotes > Bacteria > Bacteroidota > Blattabacterium)
Projected from a reference pathway through KEGG orthologs, so not all of it need apply to this organism.
Class: Metabolism > Carbohydrate metabolism

[Glyoxylate cycle (module M00012, partly present)]
(1) Acetyl-CoA + Oxaloacetate <=> Citrate. Citrate + CoA <=> Acetyl-CoA + H2O + Oxaloacetate (R00351, EC 2.3.3.1). Catalysed by citrate synthase: gltA (MADAR_261).
(2) Citrate <=> cis-Aconitate. Citrate <=> cis-Aconitate + H2O (R01325, EC 4.2.1.3). Catalysed by aconitate hydratase A / 2-methylisocitrate dehydratase: acnA (MADAR_586).
(3) cis-Aconitate <=> Isocitrate. Isocitrate <=> cis-Aconitate + H2O (R01900, EC 4.2.1.3). Catalysed by aconitate hydratase A / 2-methylisocitrate dehydratase: acnA.
(4) Isocitrate => Glyoxylate. Reaction R00479. No gene is listed for this step.
(5) Acetyl-CoA + Glyoxylate => (S)-Malate. Reaction R00472 or R00473 then R10612. No gene is listed for this step.
(6) (S)-Malate <=> Oxaloacetate. (S)-Malate + NAD+ <=> Oxaloacetate + NADH + H+ (R00342, EC 1.1.1.37). Catalysed by malate dehydrogenase: mdh (MADAR_023).

[Further reactions]
- Glycine => Ammonia. Glycine + Tetrahydrofolate + NAD+ <=> 5,10-Methylenetetrahydrofolate + Ammonia + CO2 + NADH + H+ (R01221, EC 1.4.1.27). Catalysed by glycine cleavage system P protein (glycine dehydrogenase): gcvP (MADAR_024); dihydrolipoyl dehydrogenase: lpd (MADAR_399), lpdA (MADAR_464); glycine cleavage system T protein (aminomethyltransferase): gcvT (MADAR_425); glycine cleavage system H protein: gcvH (MADAR_149).

[Modules complete in this genome]
- Glycine cleavage system (M00621)
